phenylalaninebiosynthesisII in an organism or community that the file does not name
Subsystem of Oxford Tomato Core Model (taritkonuntakiet/dphil-fba-models), a genome-scale metabolic model of an organism or community that the file does not name. It holds 3 reactions.

1. CHORISMATEMUT-RXN:Chorismate mutase (CHORISMATEMUT_RXN_p), EC 5.4.99.5
   Chorismate => Prephenate  (plastid)

2. PREPHENATE-TRANSAMINE-RXN:glutamate-prephenate aminotransferase (PREPHENATE_TRANSAMINE_RXN_p), EC 2.6.1.79
   L-Glutamate + Prephenate => CPD-659 + 2-KETOGLUTARATE  (plastid)

3. CARBOXYCYCLOHEXADIENYL-DEHYDRATASE-RXN:Carboxycyclohexadienyl dehydratase (CARBOXYCYCLOHEXADIENYL_DEHYDRATASE_RXN_p), EC 4.2.1.91
   CPD-659 + H+ => L-Phenylalanine + CARBON-DIOXIDE + H2O  (plastid)